KBase model GCF_000237145.1: Fatty Acid Degradation
Organism: Actinoplanes sp. SE50/110
7 reactions and 23 genes.
The model file names no subsystems; reactions are grouped by the subsystem or pathway that their identifiers have in BiGG, VMH, KEGG or MetaCyc, so a group may be only a fragment of its pathway.

1. (S)-3-Hydroxybutanoyl-CoA:NAD+ oxidoreductase (rxn01451_c0), EC 1.1.1.211, 1.1.1.35
   NAD + (S)-3-Hydroxybutyryl-CoA <=> NADH + H+ + Acetoacetyl-CoA  (cytosol)
   Genes: ACPL_RS36330 and ACPL_RS34590 and ACPL_RS11935
   KEGG R01975

2. Acetyl-CoA:acetyl-CoA C-acetyltransferase (rxn00178_c0), EC 2.3.1.9
   2 Acetyl-CoA <=> CoA + Acetoacetyl-CoA  (cytosol)
   Genes: (ACPL_RS36240 and ACPL_RS11940 and ACPL_RS26680 and ACPL_RS04225 and ACPL_RS20655 and ACPL_RS30105 and ACPL_RS34585) or (ACPL_RS13175 and ACPL_RS36240 and ACPL_RS11940 and ACPL_RS26680 and ACPL_RS04225 and ACPL_RS20655 and ACPL_RS30105)
   KEGG R00238

3. acyl-CoA dehydrogenase (octanoyl-CoA) (rxn10011_c0)
   NADH + H+ + (2E)-Octenoyl-CoA => NAD + Octanoyl-CoA  (cytosol)
   Genes: ACPL_RS22620 and ACPL_RS04370 and ACPL_RS13465

4. acyl-CoA dehydrogenase (tetradecanoyl-CoA) (rxn10014_c0)
   NADH + H+ + (2E)-Tetradecenoyl-CoA => NAD + Myristoyl-CoA  (cytosol)
   Genes: ACPL_RS22620 and ACPL_RS04370 and ACPL_RS13465

5. (S)-3-Hydroxybutanoyl-CoA 3-epimerase (rxn02345_c0), EC 5.1.2.3
   (S)-3-Hydroxybutyryl-CoA <=> (R)-3-Hydroxybutanoyl-CoA  (cytosol)
   Genes: ACPL_RS34590 and ACPL_RS11935
   KEGG R03276

6. (S)-3-Hydroxybutanoyl-CoA hydro-lyase (rxn02167_c0), EC 4.2.1.-, 4.2.1.17, 4.2.1.55
   (S)-3-Hydroxybutyryl-CoA <=> H2O + Crotonyl-CoA  (cytosol)
   Genes: ACPL_RS26780 and ACPL_RS34590 and ACPL_RS21760 and ACPL_RS42175 and ACPL_RS36165 and ACPL_RS08915 and ACPL_RS11615 and ACPL_RS38365
   KEGG R03026

7. Butanoyl-CoA:oxygen 2-oxidoreductase (rxn00872_c0), EC 1.3.3.6, 1.3.8.1, 1.3.99.-
   Crotonyl-CoA + FADH2 => FAD + H+ + Butyryl-CoA  (cytosol)
   Genes: ACPL_RS27895 and ACPL_RS00170
   KEGG R01175